Cardiolipin Biosynthesis CL(15:0/a-15:0/18:2(9Z,11Z)/i-20:0) (SMP0662902)

Organism: Rattus norvegicus
Category: Metabolite Pathway / Metabolic
Propagated by homology from SMP0222388

Summary
Cardiolipin (CL) is an important component of the inner mitochondrial membrane where it constitutes about 20% of the total lipid composition. It is essential for the optimal function of numerous enzymes that are involved in mitochondrial energy metabolism (Wikipedia). Cardiolipin biosynthesis occurs mainly in the mitochondria, but there also exists an alternative synthesis route for CDP-diacylglycerol that takes place in the endoplasmic reticulum. This second route may supplement this pathway. All membrane-localized enzymes are coloured dark green in the image. First, dihydroxyacetone phosphate (or glycerone phosphate) from glycolysis is used by the cytosolic enzyme glycerol-3-phosphate dehydrogenase [NAD(+)] to synthesize sn-glycerol 3-phosphate. Second, the mitochondrial outer membrane enzyme glycerol-3-phosphate acyltransferase esterifies an acyl-group to the sn-1 position of sn-glycerol 3-phosphate to form 1-acyl-sn-glycerol 3-phosphate (lysophosphatidic acid or LPA). Third, the enzyme 1-acyl-sn-glycerol-3-phosphate acyltransferase converts LPA into phosphatidic acid (PA or 1,2-diacyl-sn-glycerol 3-phosphate) by esterifying an acyl-group to the sn-2 position of the glycerol backbone. PA is then transferred to the inner mitochondrial membrane to continue cardiolipin synthesis. Fourth, magnesium-dependent phosphatidate cytidylyltransferase catalyzes the conversion of PA into CDP-diacylglycerol. Fifth, CDP-diacylglycerol--glycerol-3-phosphate 3-phosphatidyltransferase synthesizes phosphatidylglycerophosphate (PGP). Sixth, phosphatidylglycerophosphatase and protein-tyrosine phosphatase dephosphorylates PGP to form phosphatidylglycerol (PG). Last, cardiolipin synthase catalyzes the synthesis of cardiolipin by transferring a phosphatidyl group from a second CDP-diacylglycerol to PG. It requires a divalent metal cation cofactor.

References
PMID 15057822, PMID 22673903, PMID 15489334, PMID 15632090